One subsystem of 1496.2548.PATRIC.KEGGprot.bhi (csbl/cdifficile_diet_interactions), a genome-scale metabolic model of an organism or community that the file does not name: 20 reactions and 32 genes.
The model file names no subsystems; reactions are grouped by the subsystem or pathway that their identifiers have in BiGG, VMH, KEGG or MetaCyc, so a group may be only a fragment of its pathway.
The model names genes by KEGG entries, such as cex:CSE_12940. These are probably homologs, not this organism's own genes.

reaction | equation | compartment | EC | gene rule | PMID
Glycine Transaminase | L-Glutamate + Glyoxalate <-> 2-Oxoglutarate + Glycine | cytosol | 2.6.1.4, 2.6.1.44 | cex:CSE_12940 or pcl:Pcal_1612 | -
L-2,4-diaminobutyrate:2-oxoglutarate 4-aminotransferase | L-Glutamate + L-Aspartate4-semialdehyde <-> L-2,4-Diaminobutyrate + 2-Oxoglutarate | cytosol | 2.6.1.-, 2.6.1.76 | pbh:AAW51_2718 | -
Serine--Glyoxylate Aminotransferase | Glyoxalate + L-Serine <-> Hydroxypyruvate + Glycine | cytosol | 2.6.1.45 | cex:CSE_12940 or pcl:Pcal_1612 | -
Rxn0-5234.M.Chlamyexp.L-Allo-Threonine | L-Allothreonine <-> Glycine + Acetaldehyde | cytosol | 4.1.2.48, 4.1.2.49, 4.1.2.5 | cdc:CD196_2431 | -
Threonine Aldolase | L-Threonine <-> Glycine + Acetaldehyde | cytosol | 4.1.2.5 | cdc:CD196_2431 | -
5,10-Methylenetetrahydrofolate:glycine hydroxymethyltransferase | L-Serine + Tetrahydrofolate <-> H2O + Glycine + 5-10-Methylenetetrahydrofolate | cytosol | 2.1.2.1 | cdf:CD630_28340 or cdc:CD196_2568 | -
Serine--Pyruvate Aminotransferase | Pyruvate + L-Serine <-> L-Alanine + Hydroxypyruvate | cytosol | 2.6.1.51 | cex:CSE_12940 or pcl:Pcal_1612 | -
Creatine amidinohydrolase | Creatine + H2O -> Urea + Sarcosine | cytosol | 3.5.3.3 | cfn:CFAL_02435 or mamo:A6B35_32655 or apm:HIMB5_00002710 | -
Homoserine Dehydrogenase | NAD + L-Homoserine <-> L-Aspartate4-semialdehyde + NADH + H+ | cytosol | 1.1.1.3 | cdc:CD196_1502 or cfu:CFU_2457 or cdc:CD196_1025 | -
Homoserine Dehydrogenase | NADP + L-Homoserine <-> NADPH + H+ + L-Aspartate4-semialdehyde | cytosol | 1.1.1.3 | cdc:CD196_1502 or cfu:CFU_2457 or cdc:CD196_1025 | -
Aspartate-Semialdehyde Dehydrogenase | NADPH + H+ + 4-Phospho-L-aspartate <-> NADP + Phosphate + L-Aspartate4-semialdehyde | cytosol | 1.2.1.11 | kci:CKCE_0405 or cdf:CD630_32240 | -
L-O-Phosphoserine phosphohydrolase | phosphoserine + H2O -> Phosphate + L-Serine | cytosol | 3.1.3.3 | fpl:Ferp_0598 or pdc:CDIF630_02014 | -
L-Serine Ammonia-Lyase | L-Serine -> NH3 + Pyruvate | cytosol | 4.2.1.13, 4.3.1.17, 4.3.1.19 | cdf:CD630_25140 or cdf:CD630_32220 | -
ATP:L-homoserine O-phosphotransferase | ATP + L-Homoserine -> O-Phospho-L-homoserine + ADP + H+ | cytosol | 2.7.1.39 | cdc:CD196_1983 or hsw:Hsw_PA0101 | -
O-Phospho-L-homoserine phospho-lyase (adding water) | H2O + O-Phospho-L-homoserine -> Phosphate + L-Threonine | cytosol | 4.2.3.1, 4.2.99.2 | cdc:CD196_1982 or bcg:BCG9842_B3356 | -
L-Threonine:NAD+ oxidoreductase | NAD + L-Threonine <-> L-2-Amino-acetoacetate + NADH + H+ | cytosol | 1.1.1.103 | fek:C1H87_02770 | -
Aspartate Kinase | ATP + L-Aspartate <-> 4-Phospho-L-aspartate + ADP | cytosol | 2.7.2.4 | cdc:CD196_1185 or cdf:CD630_20540 | -
R09800 | Ectoine + H2O <-> (2S)-2-acetamido-4-aminobutanoate | cytosol | 3.5.4.44 | bco:Bcell_3360 or keb:GXN75_13265 or amt:Amet_1194 or bkw:BkAM31D_11445 | -
D-Serine Ammonia-Lyase | D-Serine -> NH3 + Pyruvate | cytosol | 4.3.1.18 | ppr:PBPRA1270 | -
Phosphoglycerate Dehydrogenase | NAD + 3-Phosphoglycerate <-> 3-Phosphonooxypyruvate + NADH + H+ | cytosol | 1.1.1.95 | lku:APS55_04210 or cdf:CD630_09950 | -

Genes: cex:CSE_12940, pcl:Pcal_1612, cfn:CFAL_02435, mamo:A6B35_32655, apm:HIMB5_00002710, cdc:CD196_1502, cfu:CFU_2457, cdc:CD196_1025, cdc:CD196_2431, fpl:Ferp_0598, pdc:CDIF630_02014, cdc:CD196_1983, hsw:Hsw_PA0101, cdf:CD630_28340, cdc:CD196_2568, cdc:CD196_1185, cdf:CD630_20540, bco:Bcell_3360, keb:GXN75_13265, amt:Amet_1194, bkw:BkAM31D_11445, kci:CKCE_0405, cdf:CD630_32240, ppr:PBPRA1270, cdf:CD630_25140, cdf:CD630_32220, lku:APS55_04210, cdf:CD630_09950, fek:C1H87_02770, pbh:AAW51_2718, cdc:CD196_1982, bcg:BCG9842_B3356

Subsystem: Glycine, serine and threonine metabolism